Vitamin B6 metabolism in Lactobacillus helveticus DPC 4571
Subsystem of Lactobacillus helveticus DPC 4571 (Tjmoutinho/Lactobacillus), a genome-scale metabolic model of Lactobacillus helveticus DPC 4571. It holds 6 reactions and 3 genes.
The model file names no subsystems; reactions are grouped by the subsystem or pathway that their identifiers have in BiGG, VMH, KEGG or MetaCyc, so a group may be only a fragment of its pathway.

1. D-erythrose 4-phosphate:NAD+ oxidoreductase (rxn01331_c), EC 1.2.1.72
   H2O + NAD + D-Erythrose4-phosphate => NADH + 2 H+ + 4-Phosphoerythronate  (cytosol)
   Genes: 405566_._6_._peg_._772

2. ATP:pyridoxal 5'-phosphotransferase (rxn00124_c), EC 2.7.1.35
   ATP + Pyridoxal <=> ADP + Pyridoxal phosphate + H+  (cytosol)
   Genes: 405566_._6_._peg_._1155

3. ATP:pyridoxine 5'-phosphotransferase (rxn01396_c), EC 2.7.1.-, 2.7.1.35
   ATP + Pyridoxol <=> ADP + H+ + Pyridoxine phosphate  (cytosol)
   Genes: 405566_._6_._peg_._1155

4. ATP:pyridoxal 5'-phosphotransferase (rxn01807_c), EC 2.7.1.35
   ATP + PM <=> ADP + H+ + Pyridoxamine phosphate  (cytosol)
   Genes: 405566_._6_._peg_._1155

5. O-Phospho-4-hydroxy-L-threonine:2-oxoglutarate aminotransferase (rxn03445_c), EC 2.6.1.52
   2-Oxoglutarate + 4-(Phosphonooxy)-threonine <=> L-Glutamate + 2-Oxo-3-hydroxy-4-phosphobutanoate  (cytosol)
   Genes: 405566_._6_._peg_._51

6. Pyridoxal 5-phosphate synthase (rxn05144_c)
   L-Glutamine + Glyceraldehyde3-phosphate + D-Ribulose5-phosphate => 3 H2O + Phosphate + Pyridoxal phosphate + L-Glutamate + H+  (cytosol)

Genes: 405566_._6_._peg_._772, 405566_._6_._peg_._1155, 405566_._6_._peg_._51